Pathway: Pantothenate and CoA biosynthesis - Candidatus Bathyarchaeota archaeon BA1
KEGG pathway barc00770
Organism: Candidatus Bathyarchaeota archaeon BA1 (Prokaryotes > Archaea > Bathyarchaeota > unclassified Bathyarchaeota)
Genes are placed on KEGG's reference pathway by orthology. The organism may not use every step.
Only part of this genome's gene assignments is listed here.
Class: Metabolism > Metabolism of cofactors and vitamins

[Reactions]
- Pantetheine 4'-phosphate <=> Dephospho-CoA. ATP + Pantetheine 4'-phosphate <=> Diphosphate + Dephospho-CoA (R03035, EC 2.7.7.3). Catalysed by pantetheine-phosphate adenylyltransferase: coaD (AOA65_1175).
- Dephospho-CoA => CoA. GTP + Dephospho-CoA <=> GDP + CoA (R12608, EC 2.7.1.237). Catalysed by GTP-dependent dephospho-CoA kinase: AOA65_1090.
- L-Valine <=> 3-Methyl-2-oxobutanoic acid. L-Valine + 2-Oxoglutarate <=> 3-Methyl-2-oxobutanoic acid + L-Glutamate (R01214, EC 2.6.1.42). Catalysed by branched-chain amino acid aminotransferase: AOA65_0906.
- 5,6-Dihydrouracil <=> Uracil. 5,6-Dihydrouracil + NAD+ <=> Uracil + NADH + H+ (R00977, EC 1.3.1.1). Catalysed by dihydropyrimidine dehydrogenase (NAD+) subunit PreA: hdlA_1 (AOA65_0974).
- 5,6-Dihydrouracil => 3-Ureidopropionate. 5,6-Dihydrouracil + H2O <=> 3-Ureidopropionate (R02269, EC 3.5.2.2). Catalysed by dihydropyrimidinase: AOA65_0975.
